L-valine biosynthesis in an organism or community that the file does not name
Subsystem of output (mishakula-group/BioEMMA_article), a genome-scale metabolic model of an organism or community that the file does not name. It holds 21 reactions and 13 genes.

reaction | equation | compartment | EC | gene rule | PMID
rxn00806_c0: L-Leucine:2-oxoglutarate aminotransferase | 2-Oxoglutarate + L-Leucine <=> L-Glutamate + 4MOP | cytosol | 2.6.1.6, 2.6.1.42 | BJKHBEAE_00475 or BJKHBEAE_01739 or BJKHBEAE_03046 | -
rxn00903_c0: L-Valine:2-oxoglutarate aminotransferase | 2-Oxoglutarate + L-Valine <=> L-Glutamate + 3-Methyl-2-oxobutanoate | cytosol | 2.6.1.6, 2.6.1.42 | BJKHBEAE_00475 or BJKHBEAE_01739 or BJKHBEAE_03046 | -
rxn01575_c0: L-Isoleucine:2-oxoglutarate aminotransferase | 2-Oxoglutarate + L-Isoleucine <=> L-Glutamate + 3MOP | cytosol | 2.6.1.6, 2.6.1.42 | BJKHBEAE_00475 or BJKHBEAE_01739 or BJKHBEAE_03046 | -
rxn15466_c0: (R)-2,3-Dihydroxy-3-methylbutanoate:NADP+ oxidoreductase (isomerizing) | NADP + (2R)-2,3-dihydroxy-3-methylbutanoate <=> H+ + NADPH + (2S)-2-hydroxy-2-methyl-3-oxobutanoate | cytosol | 1.1.1.86 | BJKHBEAE_03050 | -
rxn15491_c0: (S)-2-Acetolactate pyruvate-lyase (carboxylating) | TPP + (2S)-2-hydroxy-2-methyl-3-oxobutanoate <=> Pyruvate + 2-Hydroxyethyl-ThPP | cytosol | 2.2.1.6 | (BJKHBEAE_00532 or BJKHBEAE_01571 or BJKHBEAE_02105 or BJKHBEAE_03840) and BJKHBEAE_01572 | -
rxn00003_c0: pyruvate:pyruvate acetaldehydetransferase (decarboxylating) | H+ + 2 Pyruvate => CO2 + ALCTT | cytosol | 2.2.1.6 | (BJKHBEAE_00532 or BJKHBEAE_01571 or BJKHBEAE_02105 or BJKHBEAE_03840) and BJKHBEAE_01572 | -
rxn02185_c0: 2-Acetolactate pyruvate-lyase (carboxylating) | ALCTT + TPP <=> Pyruvate + 2-Hydroxyethyl-ThPP | cytosol | 2.2.1.6 | (BJKHBEAE_00532 or BJKHBEAE_01571 or BJKHBEAE_02105 or BJKHBEAE_03840) and BJKHBEAE_01572 | -
rxn00011_c0: pyruvate:thiamin diphosphate acetaldehydetransferase (decarboxylating) | H+ + Pyruvate + TPP => CO2 + 2-Hydroxyethyl-ThPP | cytosol | 2.2.1.6 | (BJKHBEAE_00532 or BJKHBEAE_01571 or BJKHBEAE_02105 or BJKHBEAE_03840) and BJKHBEAE_01572 | -
rxn03194_c0: (S)-2-Aceto-2-hydroxybutanoate pyruvate-lyase (carboxylating) | 2-Hydroxyethyl-ThPP + 2-Oxobutyrate <=> TPP + 2-Aceto-2-hydroxybutanoate | cytosol | 2.2.1.6 | (BJKHBEAE_00532 or BJKHBEAE_01571 or BJKHBEAE_02105 or BJKHBEAE_03840) and BJKHBEAE_01572 | -
rxn03436_c0: (S)-2-Aceto-2-hydroxybutanoate:NADP+ oxidoreductase (isomerizing) | 2-Aceto-2-hydroxybutanoate <=> (R)-3-Hydroxy-3-methyl-2-oxopentanoate | cytosol | 1.1.1.86 | BJKHBEAE_03050 | -
rxn03435_c0: (R)-2,3-Dihydroxy-3-methylpentanoate:NADP+ oxidoreductase (isomerizing) | NADP + 2,3-Dihydroxy-3-methylvalerate <=> H+ + NADPH + (R)-3-Hydroxy-3-methyl-2-oxopentanoate | cytosol | 1.1.1.86 | BJKHBEAE_03050 | -
rxn08764_c0: ketol-acid reductoisomerase (2-Acetolactate) | H+ + NADPH + 2-Aceto-2-hydroxybutanoate <=> NADP + 2,3-Dihydroxy-3-methylvalerate | cytosol | 1.1.1.86 | BJKHBEAE_03050 | -
rxn03437_c0: (R)-2,3-Dihydroxy-3-methylpentanoate hydro-lyase | 2,3-Dihydroxy-3-methylvalerate => H2O + 3MOP | cytosol | 4.2.1.9 | BJKHBEAE_00138 or BJKHBEAE_02198 or BJKHBEAE_03047 or BJKHBEAE_04280 | -
rxn09889_c0: dihydroxy-acid dehydratase (2,3-dihydroxy-3-methylpentanoate) | 2,3-Dihydroxy-3-methylvalerate => H2O + (R)-2-Oxo-3-methylpentanoate | cytosol | 4.2.1.9 | BJKHBEAE_00138 or BJKHBEAE_02198 or BJKHBEAE_03047 or BJKHBEAE_04280 | -
rxn08043_c0: pyruvate:2-oxobutanoate acetaldehydetransferase (decarboxylating) | H+ + Pyruvate + 2-Oxobutyrate => CO2 + 2-Aceto-2-hydroxybutanoate | cytosol | 2.2.1.6 | (BJKHBEAE_00532 or BJKHBEAE_01571 or BJKHBEAE_02105 or BJKHBEAE_03840) and BJKHBEAE_01572 | -
rxn15021_c0: pyruvate:pyruvate acetaldehydetransferase (decarboxylating) | H+ + 2 Pyruvate => CO2 + (2S)-2-hydroxy-2-methyl-3-oxobutanoate | cytosol | 2.2.1.6 | (BJKHBEAE_00532 or BJKHBEAE_01571 or BJKHBEAE_02105 or BJKHBEAE_03840) and BJKHBEAE_01572 | -
rxn15511_c0: (S)-2-Acetolactate methylmutase | (2S)-2-hydroxy-2-methyl-3-oxobutanoate <=> 2-Oxo-3-hydroxyisovalerate | cytosol | 1.1.1.86 | BJKHBEAE_03050 | -
rxn03068_c0: (R)-2,3-Dihydroxy-3-methylbutanoate:NADP+ oxidoreductase (isomerizing) | NADP + 2,3-Dihydroxy-isovalerate <=> H+ + NADPH + 2-Oxo-3-hydroxyisovalerate | cytosol | 1.1.1.86 | BJKHBEAE_03050 | -
rxn02186_c0: 2,3-Dihydroxy-3-methylbutanoate:NADP+ oxidoreductase (isomerizing) | H+ + ALCTT + NADPH => NADP + 2,3-Dihydroxy-isovalerate | cytosol | 1.1.1.86 | BJKHBEAE_03050 | -
rxn00898_c0: 2,3-Dihydroxy-3-methylbutanoate hydro-lyase | 2,3-Dihydroxy-isovalerate => H2O + 3-Methyl-2-oxobutanoate | cytosol | 4.2.1.9 | BJKHBEAE_00138 or BJKHBEAE_02198 or BJKHBEAE_03047 or BJKHBEAE_04280 | -
rxn15467_c0: (R)-2,3-Dihydroxy-3-methylbutanoate hydro-lyase | (2R)-2,3-dihydroxy-3-methylbutanoate => H2O + 3-Methyl-2-oxobutanoate | cytosol | 4.2.1.9 | BJKHBEAE_00138 or BJKHBEAE_02198 or BJKHBEAE_03047 or BJKHBEAE_04280 | -